One subsystem of AGORA2 Erysipelothrix rhusiopathiae str Fujisawa, a genome-scale metabolic model of Erysipelothrix rhusiopathiae str Fujisawa, version 2.01: 7 reactions and 2 genes.

reaction | equation | compartment | EC | gene rule | PMID
acetyl-CoA C-acyltransferase (butanoyl-CoA) (r) | Acetyl-CoA + Butanoyl-CoA <-> 3-Oxohexanoyl-CoA + Coenzyme A | cytosol | 2.3.1.16 | ERH_RS08405 or ERH_RS08405 | -
acetyl-CoA C-acyltransferase (hexanoyl-CoA) (r) | Acetyl-CoA + Hexanoyl-CoA (n-C6:0CoA) <-> 3-Oxooctanoyl-CoA + Coenzyme A | cytosol | 2.3.1.16 | ERH_RS08405 | -
acetyl-CoA C-acyltransferase (octanoyl-CoA) (r) | Acetyl-CoA + Octanoyl-CoA (n-C8:0CoA) <-> 3-Oxodecanoyl-CoA + Coenzyme A | cytosol | 2.3.1.16 | ERH_RS08405 | -
acetyl-CoA C-acyltransferase (decanoyl-CoA) (r) | Acetyl-CoA + Decanoyl-CoA (n-C10:0CoA) <-> 3-Oxododecanoyl-CoA + Coenzyme A | cytosol | 2.3.1.16 | ERH_RS08405 | -
acetyl-CoA C-acyltransferase (dodecanoyl-CoA) (r) | Acetyl-CoA + Dodecanoyl-CoA (n-C12:0CoA) <-> 3-Oxotetradecanoyl-CoA + Coenzyme A | cytosol | 2.3.1.16 | ERH_RS08405 | -
acetyl-CoA C-acyltransferase (tetradecanoyl-CoA) (r) | Acetyl-CoA + Tetradecanoyl-CoA (n-C14:0CoA) <-> 3-oxopalmitoyl-CoA(4-) + Coenzyme A | cytosol | 2.3.1.16 | ERH_RS08405 | -
Acetyl Coenzyme A Carboxylase | Acetyl-CoA + ATP + Bicarbonate -> ADP + proton + Malonyl-CoA + hydrogenphosphate | cytosol | 6.4.1.2 | ERH_RS03850 | -

Subsystem: Fatty acid oxidation